The Consensus Genome-Scale Metabolic Model of Yeast (saranicolesousa/S4WC): Alternate carbon metabolism
Organism: Saccharomyces cerevisiae S288C
17 reactions and 12 genes.

- D-arabinose + NAD → D-arabinono-1,4-lactone + H+ + NADH in the cytoplasm. D-arabinose 1-dehydrogenase (NAD) (EC 1.1.1.116), encoded by ARA2 [YMR041C]. PMID 17097644.
- D-arabinono-1,4-lactone + oxygen → dehydro-D-arabinono-1,4-lactone + H+ + hydrogen peroxide in the cytoplasm. D-arabinono-1,4-lactone oxidase (EC 1.1.3.37), encoded by ALO1 [YML086C]. PMID 10508108. model.S(601,283) curated (PR #222) | rxnDirection curated (PR #227)
- H2O + S-formylglutathione → formate + glutathione + H+ in the cytoplasm. S-formylglutathione hydralase (EC 3.1.2.12), encoded by YJL068C. rxnDirection curated (PR #227)
- H2O + 2-deoxy-D-glucose 6-phosphate ⇌ phosphate + 2-deoxy-D-glucose in the cytoplasm. 2-Deoxy-D-glucose 6-phosphate phosphohydrolase (EC 3.1.3.68), encoded by DOG2 [YHR043C] or DOG1 [YHR044C]. added after new annotation (PR #142)
- urea ⇌ H2O + Cyanamide in the cytoplasm. urea hydro-lyase (cyanamide-forming) (EC 4.2.1.69), encoded by DDI3 [YFL061W] or DDI2 [YNL335W]. added after new annotation (PR #142)
- H2O + 4-nitrophenyl phosphate ⇌ H+ + phosphate + 4-nitrophenol in the cytoplasm. 4-nitrophenyl phosphate phosphohydrolase (EC 3.1.3.41), encoded by PHO13 [YDL236W]. added after new annotation (PR #142)
- ammonium + Acrylic acid ⇌ H2O + Acrylamide in the cytoplasm. Probable amidase (EC 3.5.1.4), encoded by AMD2 [YDR242W]. added after new annotation (PR #142)
- H2O + NAD + trans-3-Chloroallyl aldehyde ⇌ 2 H+ + NADH + trans-3-Chloroacrylic acid in the cytoplasm. Fatty aldehyde dehydrogenase HFD1 (EC 1.2.1.3), encoded by HFD1 [YMR110C]. added after new annotation (PR #142) | model.S(942,3664) curated (PR #222) | model.S(947,3664) curated (PR #222)
- H2O + NAD + cis-3-Chloroallyl aldehyde ⇌ 2 H+ + NADH + cis-3-Chloroacrylic acid in the cytoplasm. Fatty aldehyde dehydrogenase HFD1 (EC 1.2.1.3), encoded by HFD1 [YMR110C]. added after new annotation (PR #142) | model.S(942,3665) curated (PR #222) | model.S(947,3665) curated (PR #222)
- H2O + NAD + Chloroacetaldehyde ⇌ 2 H+ + NADH + Chloroacetic acid in the cytoplasm. Chloroacetaldehyde:NAD+ oxidoreductase (EC 1.2.1.3), encoded by HFD1 [YMR110C]. added after new annotation (PR #142) | model.S(601,3666) curated (PR #222)
- H2O + NAD + Perillyl aldehyde ⇌ 2 H+ + NADH + Perillic acid in the cytoplasm. Aldehyde:NAD+ oxidoreductase (EC 1.2.1.3), encoded by HFD1 [YMR110C]. added after new annotation (PR #142) | model.S(601,3667) curated (PR #222)
- H2O + methyl alpha-D-glucopyranoside ⇌ D-glucose + methanol in the cytoplasm. beta-glucosidase (methyl-alpha-D-glucoside) (EC 3.2.1.21), no gene assigned. added after the Biolog update (PR #149); seed:rxn09978;methyl alpha-D-glucopyranoside_C Source | MetaNetX ID curated (PR #220)
- D-arabinose + H+ + NADPH → NADP(+) + D-arabinitol in the cytoplasm. arabinose reductase (D-arabinose), no gene assigned. added after the Biolog update (PR #149); D-arabinose_C Source
- D-arabinose + NADP(+) → D-arabinono-1,4-lactone + H+ + NADPH in the cytoplasm. D-arabinose 1-dehydrogenase (NADP) (EC 1.1.1.117), encoded by ARA1 [YBR149W].
- acetate + H+ + Hydroquinone → H2O + 4-hydroxyphenyl acetate in the cytoplasm. Carboxylic ester hydrolases (EC 3.1.1.-, 3.1.1.2), no gene assigned. metabolites observed in metabolomics data (PR #156)
- H+ + 3-oxopropanoate → acetaldehyde + CO2 in the cytoplasm. 3-oxopropanoate carboxy-lyase (EC 4.1.1.-, 4.2.1.155), no gene assigned. metabolites observed in metabolomics data (PR #156)
- ATP + D-ribulose ⇌ ADP + D-ribulose 5-phosphate + H+ in the cytoplasm. D-ribulokinase (EC 2.7.1.47), encoded by YDR109C. New rxns from databases curation (PR #304)